Cardiolipin Biosynthesis CL(14:0/18:1(9Z)/18:2(9Z,12Z)/22:6(4Z,7Z,10Z,13Z,16Z,19Z)) (SMP0200933)

Organism: Homo sapiens
Category: Metabolic

Reactions among these elements
1. Dihydroxyacetone phosphate + NADH => Glycerol 3-phosphate + NAD; enzyme: Glycerol-3-phosphate dehydrogenase [NAD(+)], cytoplasmic (GPD1)
2. CDP-DG(14:0/18:1(9Z)) + Glycerol 3-phosphate => PGP(14:0/18:1(9Z)) + Cytidine monophosphate; enzyme: CDP-diacylglycerol--glycerol-3-phosphate 3-phosphatidyltransferase, mitochondrial
3. Tetradecanoyl-CoA  + Glycerol 3-phosphate => Coenzyme A + LysoPA(14:0/0:0); enzyme: Glycerol-3-phosphate acyltransferase (GPAM), glycerol-3-phosphate acyltransferase
4. LysoPA(14:0/0:0) + Oleoyl-CoA => Coenzyme A + PA(14:0/18:1(9Z)); enzyme: 1-Acyl-sn-glycerol-3-phosphate acyltransferase epsilon

Proteins
Glycerol-3-phosphate dehydrogenase [NAD(+)], cytoplasmic (GPD1, P21695); 1-Acyl-sn-glycerol-3-phosphate acyltransferase epsilon (AGPAT5, Q9NUQ2); Phosphatidate cytidylyltransferase 2 (CDS2, O95674); CDP-diacylglycerol--glycerol-3-phosphate 3-phosphatidyltransferase, mitochondrial (PGS1, Q32NB8); Phosphatidylglycerophosphatase and protein-tyrosine phosphatase 1 (PTPMT1, Q8WUK0); Cardiolipin synthase (CRLS1, Q9UJA2); Glycerol-3-phosphate acyltransferase

Genes in the diagram
GPAM

Metabolites
CDP-DG(14:0/18:1(9Z)); CDP-DG(18:2(9Z,12Z)/22:6(4Z,7Z,10Z,13Z,16Z,19Z)); Coenzyme A; Cytidine monophosphate; Cytidine triphosphate; Dihydroxyacetone phosphate; Glycerol 3-phosphate; Hydrogen Ion; LysoPA(14:0/0:0); NAD; NADH; Oleoyl-CoA; PA(14:0/18:1(9Z)); PG(16:0/16:0); PGP(14:0/18:1(9Z)); Phosphate; Pyrophosphate; Tetradecanoyl-CoA ; Water

Summary
Cardiolipin (CL) is an important component of the inner mitochondrial membrane where it constitutes about 20% of the total lipid composition. It is essential for the optimal function of numerous enzymes that are involved in mitochondrial energy metabolism (Wikipedia). Cardiolipin biosynthesis occurs mainly in the mitochondria, but there also exists an alternative synthesis route for CDP-diacylglycerol that takes place in the endoplasmic reticulum. This second route may supplement this pathway. All membrane-localized enzymes are coloured dark green in the image. First, dihydroxyacetone phosphate (or glycerone phosphate) from glycolysis is used by the cytosolic enzyme glycerol-3-phosphate dehydrogenase [NAD(+)] to synthesize sn-glycerol 3-phosphate. Second, the mitochondrial outer membrane enzyme glycerol-3-phosphate acyltransferase esterifies an acyl-group to the sn-1 position of sn-glycerol 3-phosphate to form 1-acyl-sn-glycerol 3-phosphate (lysophosphatidic acid or LPA). Third, the enzyme 1-acyl-sn-glycerol-3-phosphate acyltransferase converts LPA into phosphatidic acid (PA or 1,2-diacyl-sn-glycerol 3-phosphate) by esterifying an acyl-group to the sn-2 position of the glycerol backbone. PA is then transferred to the inner mitochondrial membrane to continue cardiolipin synthesis. Fourth, magnesium-dependent phosphatidate cytidylyltransferase catalyzes the conversion of PA into CDP-diacylglycerol. Fifth, CDP-diacylglycerol--glycerol-3-phosphate 3-phosphatidyltransferase synthesizes phosphatidylglycerophosphate (PGP). Sixth, phosphatidylglycerophosphatase and protein-tyrosine phosphatase dephosphorylates PGP to form phosphatidylglycerol (PG). Last, cardiolipin synthase catalyzes the synthesis of cardiolipin by transferring a phosphatidyl group from a second CDP-diacylglycerol to PG. It requires a divalent metal cation cofactor.

References
PMID 16678169, PMID 21173190, PMID 22409430, PMID 18238778, PMID 24549054, PMID 7772607, PMID 14702039, PMID 17974005